Tyrosine metabolism in Sphingomonas sp. Leaf34
Subsystem of Sphingomonas_sp__Leaf34_SEED_model (roschlec/phdproject), a genome-scale metabolic model of Sphingomonas sp. Leaf34. It holds 4 reactions and 6 genes.
The model file names no subsystems; reactions are grouped by the subsystem or pathway that their identifiers have in BiGG, VMH, KEGG or MetaCyc, so a group may be only a fragment of its pathway.

1. Homogentisate:oxygen 1,2-oxidoreductase (decyclizing) (rxn01825_c0), EC 1.13.11.5
   O2 + Homogentisate <=> H+ + 4-Maleylacetoacetate  (cytosol_0)
   Genes: fig|1736216.4.peg.1696

2. L tyrosine carboxy lyase tyramine forming (rxn00529_c0), EC 4.1.1.25, 4.1.1.28
   H+ + L-Tyrosine => CO2 + Tyramine  (cytosol_0)
   Genes: fig|1736216.4.peg.3437

3. 3 4 Dihydroxy L phenylalanine carboxy lyase (rxn01499_c0), EC 4.1.1.25, 4.1.1.28
   H+ + L-Dopa <=> CO2 + Dopamine  (cytosol_0)
   Genes: fig|1736216.4.peg.3437

4. 3,4-Dihydroxyphenylethyleneglycol:NAD+ oxidoreductase (rxn03333_c0), EC 1.1.1.1
   NAD + 3,4-Dihydroxyphenylethyleneglycol <=> NADH + H+ + 3,4-Dihydroxymandelaldehyde  (cytosol_0)
   Genes: fig|1736216.4.peg.2928 or fig|1736216.4.peg.2194 or fig|1736216.4.peg.1234 or fig|1736216.4.peg.1737